947_or_mb1_mdr_rdr_dp_mb2_lib_bz_fix (JorgeAEP/JorgeEspejel_MasterThesis): Murein Recycling
Organism: an organism or community that the file does not name
30 reactions and 25 genes.
The model file names no subsystems; reactions are grouped by the subsystem or pathway that their identifiers have in BiGG, VMH, KEGG or MetaCyc, so a group may be only a fragment of its pathway.

1. D alanine D alanine dipeptidase (ALAALAD_1), EC 3.4.13.22
   D-Alanyl-D-alanine + H2O => 2 D-Alanine  (periplasm)

2. Murein D,D-endopeptidase (murein3px4p) (periplasm) (MDDEP2pp)
   H2O + Two disacharide linked murein units, tripeptide crosslinked tetrapeptide (A2pm->D-ala) (middle of chain) => Two linked disacharide tetrapeptide and tripeptide murein units (uncrosslinked, middle of chain)  (periplasm)
   Genes: BCAAOG_01978 or BCAAOG_03178

3. Murein lytic transglycosylase (murein4p3p) (periplasm) (MLTGY2pp)
   Two linked disacharide tetrapeptide and tripeptide murein units (uncrosslinked, middle of chain) => N-Acetyl-D-glucosamine(anhydrous)N-Acetylmuramyl-tripeptide + N-Acetyl-D-glucosamine(anhydrous)N-Acetylmuramyl-tetrapeptide  (periplasm)
   Genes: BCAAOG_00954 or BCAAOG_02627 or BCAAOG_03321 or BCAAOG_03345 or BCAAOG_03540 or BCAAOG_03627

4. N-Acetyl-D-glucosamine(anhydrous)N-Acetylmuramyl-tripeptide amidase (periplasm) (AGM3PApp)
   N-Acetyl-D-glucosamine(anhydrous)N-Acetylmuramyl-tripeptide + H2O => L-alanine-D-glutamate-meso-2,6-diaminoheptanedioate + N-Acetyl-D-glucosamine(anhydrous)N-Acetylmuramic acid  (periplasm)
   Genes: BCAAOG_00351 or BCAAOG_02343

5. Tripeptide (LalaDgluMdap) transport via ABC system (periplasm) (3PEPTabcpp)
   L-alanine-D-glutamate-meso-2,6-diaminoheptanedioate [periplasm] + ATP [cytosol] + H2O [cytosol] => L-alanine-D-glutamate-meso-2,6-diaminoheptanedioate [cytosol] + ADP [cytosol] + H+ [cytosol] + Phosphate [cytosol]
   Genes: BCAAOG_02414 or BCAAOG_03246

6. L-alanyl-gamma-D-glutamyl-meso-diaminopimelate hydrolase (LADGMDH)
   L-alanine-D-glutamate-meso-2,6-diaminoheptanedioate + H2O => Meso-2,6-Diaminoheptanedioate + L-alanine-D-glutamate  (cytosol)

7. L-alanyl-gamma-glutamate epimerase (ALAGLUE), EC 5.1.1.20
   L-alanine-D-glutamate <=> L-alanine-L-glutamate  (cytosol)
   Genes: BCAAOG_00999

8. L-alanyl-gamma-L-glutamate peptidase (LALGP), EC 3.4.13.18
   L-alanine-L-glutamate + H2O => L-Alanine + L-Glutamate  (cytosol)
   Genes: BCAAOG_01884 or BCAAOG_02552

9. GlcNAc-anhMurNAc transport in via proton symport (periplasm) (AGMt2pp)
   N-Acetyl-D-glucosamine(anhydrous)N-Acetylmuramic acid [periplasm] + H+ [periplasm] => N-Acetyl-D-glucosamine(anhydrous)N-Acetylmuramic acid [cytosol] + H+ [cytosol]
   Genes: BCAAOG_03373

10. N-Acetyl-D-glucosamine(anhydrous)N-Acetylmuramyl beta -1,4-N-acetylglucosaminidase (AGMH)
   N-Acetyl-D-glucosamine(anhydrous)N-Acetylmuramic acid + H2O => N-Acetyl-D-glucosamine + 1,6-anhydrous-N-Acetylmuramate  (cytosol)
   Genes: BCAAOG_00479 or BCAAOG_02107

11. N-acetylglucosamine kinase (ACGAMK), EC 2.7.1.59
   N-Acetyl-D-glucosamine + ATP => N-Acetyl-D-glucosamine 6-phosphate + ADP + H+  (cytosol)

12. 1,6-anhydrous-N-Acetylmuramate kinase (ANHMK)
   1,6-anhydrous-N-Acetylmuramate + ATP + H2O => N-acetylmuramate 6-phosphate + ADP + H+  (cytosol)

13. GlcNAc-anhMurNAc tripeptide transport in via proton symport (periplasm) (AGM3Pt2pp)
   N-Acetyl-D-glucosamine(anhydrous)N-Acetylmuramyl-tripeptide [periplasm] + H+ [periplasm] => N-Acetyl-D-glucosamine(anhydrous)N-Acetylmuramyl-tripeptide [cytosol] + H+ [cytosol]
   Genes: BCAAOG_03373

14. N-Acetyl-D-glucosamine(anhydrous)N-Acetylmuramyl-tripeptide beta -1,4-N-acetylglucosaminidase (AGM3PH)
   N-Acetyl-D-glucosamine(anhydrous)N-Acetylmuramyl-tripeptide + H2O => N-Acetyl-D-glucosamine + 1,6-anhydrous-N-Acetylmuramyl-tripeptide  (cytosol)
   Genes: BCAAOG_00479 or BCAAOG_02107

15. Anhydrous-N-Acetylmuramyl-tripeptide amidase (AM3PA)
   1,6-anhydrous-N-Acetylmuramyl-tripeptide + H2O => L-alanine-D-glutamate-meso-2,6-diaminoheptanedioate + 1,6-anhydrous-N-Acetylmuramate  (cytosol)

16. N-Acetyl-D-glucosamine(anhydrous)N-Acetylmuramyl-tetrapeptide amidase (periplasm) (AGM4PApp)
   N-Acetyl-D-glucosamine(anhydrous)N-Acetylmuramyl-tetrapeptide + H2O => L-alanine-D-glutamate-meso-2,6-diaminoheptanedioate-D-alanine + N-Acetyl-D-glucosamine(anhydrous)N-Acetylmuramic acid  (periplasm)
   Genes: BCAAOG_00351 or BCAAOG_02343

17. Tetrapeptide (LalaDgluMdapDala) transport via ABC system (periplasm) (4PEPTabcpp)
   L-alanine-D-glutamate-meso-2,6-diaminoheptanedioate-D-alanine [periplasm] + ATP [cytosol] + H2O [cytosol] => L-alanine-D-glutamate-meso-2,6-diaminoheptanedioate-D-alanine [cytosol] + ADP [cytosol] + H+ [cytosol] + Phosphate [cytosol]
   Genes: BCAAOG_02414

18. Tetrapeptide L,D-carboxypeptidase (4PCP)
   L-alanine-D-glutamate-meso-2,6-diaminoheptanedioate-D-alanine + H2O => L-alanine-D-glutamate-meso-2,6-diaminoheptanedioate + D-Alanine  (cytosol)
   Genes: BCAAOG_01319

19. GlcNAc-anhMurNAc tetrapeptide transport in via proton symport (periplasm) (AGM4Pt2pp)
   N-Acetyl-D-glucosamine(anhydrous)N-Acetylmuramyl-tetrapeptide [periplasm] + H+ [periplasm] => N-Acetyl-D-glucosamine(anhydrous)N-Acetylmuramyl-tetrapeptide [cytosol] + H+ [cytosol]
   Genes: BCAAOG_03373

20. N-Acetyl-D-glucosamine(anhydrous)N-Acetylmuramyl-tetrapeptide L,D-carboxypeptidase (AGM4PCP)
   N-Acetyl-D-glucosamine(anhydrous)N-Acetylmuramyl-tetrapeptide + H2O => D-Alanine + N-Acetyl-D-glucosamine(anhydrous)N-Acetylmuramyl-tripeptide  (cytosol)
   Genes: BCAAOG_01319

21. N-Acetyl-D-glucosamine(anhydrous)N-Acetylmuramyl-tetrapeptide beta -1,4-N-acetylglucosaminidase (AGM4PH)
   N-Acetyl-D-glucosamine(anhydrous)N-Acetylmuramyl-tetrapeptide + H2O => N-Acetyl-D-glucosamine + 1,6-anhydrous-N-Acetylmuramyl-tetrapeptide  (cytosol)
   Genes: BCAAOG_00479 or BCAAOG_02107

22. Anhydrous-N-Acetylmuramyl-tetrapeptide L,D-carboxypeptidase (AM4PCP)
   1,6-anhydrous-N-Acetylmuramyl-tetrapeptide + H2O => D-Alanine + 1,6-anhydrous-N-Acetylmuramyl-tripeptide  (cytosol)
   Genes: BCAAOG_01319

23. Murein D,D-endopeptidase (murein5px4p) (periplasm) (MDDEP3pp)
   H2O + Two disacharide linked murein units, pentapeptide crosslinked tetrapeptide (A2pm->D-ala) (middle of chain) => Two linked disacharide pentapeptide and tetrapeptide murein units (uncrosslinked, middle of chain)  (periplasm)
   Genes: BCAAOG_01978 or BCAAOG_03178

24. Murein D,D-endopeptidase (murein4px4px4p) (periplasm) (MDDEP4pp)
   H2O + Three disacharide linked murein units (tetrapeptide crosslinked tetrapeptide (A2pm->D-ala) & tetrapeptide corsslinked tetrapeptide (A2pm->D-ala)) (middle of chain) => Three disacharide linked murein units (tetrapeptide crosslinked tetrapeptide (A2pm->D-ala), one uncrosslinked tetrapaptide) (middle of chain)  (periplasm)
   Genes: BCAAOG_01978 or BCAAOG_03178

25. Murein lytic transglycosylase (murein4px4p4p) (periplasm) (MLTGY4pp)
   Three disacharide linked murein units (tetrapeptide crosslinked tetrapeptide (A2pm->D-ala), one uncrosslinked tetrapaptide) (middle of chain) => N-Acetyl-D-glucosamine(anhydrous)N-Acetylmuramyl-tetrapeptide + Two disacharide linked murein units, tetrapeptide corsslinked tetrapeptide (A2pm->D-ala) (middle of chain)  (periplasm)
   Genes: BCAAOG_00954 or BCAAOG_02627 or BCAAOG_03321 or BCAAOG_03345 or BCAAOG_03540 or BCAAOG_03627

26. Murein D,D-endopeptidase (murein4px4p) (periplasm) (MDDEP1pp)
   H2O + Two disacharide linked murein units, tetrapeptide corsslinked tetrapeptide (A2pm->D-ala) (middle of chain) => Two linked disacharide tetrapeptide murein units (uncrosslinked, middle of chain)  (periplasm)
   Genes: BCAAOG_01978 or BCAAOG_03178

27. Murein lytic transglycosylase (murein4p4p) (periplasm) (MLTGY1pp)
   Two linked disacharide tetrapeptide murein units (uncrosslinked, middle of chain) => 2 N-Acetyl-D-glucosamine(anhydrous)N-Acetylmuramyl-tetrapeptide  (periplasm)
   Genes: BCAAOG_00954 or BCAAOG_02627 or BCAAOG_03321 or BCAAOG_03345 or BCAAOG_03540 or BCAAOG_03627

28. Murein L,D-endopeptidase (murein3px3p) (periplasm) (MLDEP1pp)
   H2O + Two disacharide linked murein units, tripeptide crosslinked tripeptide (A2pm->A2pm) (middle of chain) => Two linked disacharide tripeptide murein units (uncrosslinked, middle of chain)  (periplasm)
   Genes: BCAAOG_00463 or BCAAOG_00548 or BCAAOG_00864 or BCAAOG_02275 or BCAAOG_02345 or BCAAOG_02432

29. Murein lytic transglycosylase (murein3p3p) (periplasm) (MLTGY3pp)
   Two linked disacharide tripeptide murein units (uncrosslinked, middle of chain) => 2 N-Acetyl-D-glucosamine(anhydrous)N-Acetylmuramyl-tripeptide  (periplasm)
   Genes: BCAAOG_00954 or BCAAOG_02627 or BCAAOG_03321 or BCAAOG_03345 or BCAAOG_03540 or BCAAOG_03627

30. Murein L,D-endopeptidase (murein5px3p) (periplasm) (MLDEP2pp)
   H2O + Two disacharide linked murein units, pentapeptide corsslinked tripeptide (A2pm->A2pm) (middle of chain) => Two linked disacharide pentapeptide and tripeptide murein units (uncrosslinked, middle of chain)  (periplasm)
   Genes: BCAAOG_00463 or BCAAOG_00548 or BCAAOG_00864 or BCAAOG_02275 or BCAAOG_02345 or BCAAOG_02432